One subsystem of 2026093.4 (emmamglass/bacterialvaginosis_interactions), a genome-scale metabolic model of Bifidobacteriaceae bacterium NR016: 36 reactions and 38 genes.
The model file names no subsystems; reactions are grouped by the subsystem or pathway that their identifiers have in BiGG, VMH, KEGG or MetaCyc, so a group may be only a fragment of its pathway.
Gene identifiers with a prefix, such as gva:HMPREF0424_0916, appear to be sequence matches in KEGG and can belong to other species.

- Orotidylic acid + H+ → UMP + CO2 in the cytosol. ODCase (EC 4.1.1.23), encoded by gva:HMPREF0424_0916 or gva:HMPREF0424_0925.
- ATP + H+ + UMP ⇌ ADP + UDP in the cytosol. Ump Kinase (EC 2.7.4.14, 2.7.4.22, 2.7.4.4), encoded by ske:Sked_19860 or gva:HMPREF0424_0807.
- H2O + UMP → Uridine + Phosphate in the cytosol. Rxnqt-4150 (EC 3.1.3.5), encoded by bana:BARAN1_0251.
- Phosphate + Uridine ⇌ Uracil + Ribose 1-phosphate in the cytosol. Uridine:Phosphate Alpha-D-Ribosyltransferase (EC 2.4.2.2, 2.4.2.3), encoded by atm:ANT_25940.
- Phosphate + Deoxyuridine ⇌ Uracil + deoxyribose-1-phosphate in the cytosol. deoxyuridine:orthophosphate 2-deoxy-D-ribosyltransferase (EC 2.4.2.1, 2.4.2.23, 2.4.2.3), encoded by atm:ANT_25940.
- Uracil + PRPP → PPi + H+ + UMP in the cytosol. UMP diphosphorylase (EC 2.4.2.9), encoded by gva:HMPREF0424_0079.
- Uridine + TTP ⇌ H+ + UMP + dTDP in the cytosol. dTTP:uridine 5'-phosphotransferase (EC 2.7.1.48), no gene assigned.
- Uridine + dUTP ⇌ H+ + UMP + dUDP in the cytosol. dUTP:uridine 5'-phosphotransferase (EC 2.7.1.48), no gene assigned.
- UDP + trdrd ⇌ dUDP + H2O + trdox in the cytosol. 2'-Deoxyuridine 5'-diphosphate:oxidized-thioredoxin (EC 1.17.4.1), encoded by jpo:G7058_09485 or kcr:Kcr_0134 or gva:HMPREF0424_0176 or gva:HMPREF0424_0177.
- ATP + H+ + dUMP ⇌ ADP + dUDP in the cytosol. ATP:dUMP phosphotransferase (EC 2.7.4.4, 2.7.4.9), encoded by gva:HMPREF0424_1272.
- trdox + NADPH + H+ ⇌ trdrd + NADP in the cytosol. Thioredoxin Reductase (Nadph) (EC 1.6.4.5, 1.8.1.9), encoded by myv:G155_14230 or ffa:FFWV33_10370 or sfu:Sfum_3874 or gva:HMPREF0424_0054.
- CDP + trdrd ⇌ dCDP + H2O + trdox in the cytosol. 2'-Deoxycytidine diphosphate:oxidized-thioredoxin 2'-oxidoreductase (EC 1.17.4.1), encoded by jpo:G7058_09485 or kcr:Kcr_0134 or gva:HMPREF0424_0176 or gva:HMPREF0424_0177.
- dCMP + ATP + H+ ⇌ ADP + dCDP in the cytosol. Cytidylate Kinase (EC 2.7.4.14, 2.7.4.25), encoded by ske:Sked_19860.
- ATP + H+ + dTMP ⇌ dTDP + ADP in the cytosol. Thymidylate Kinase (EC 2.7.4.12, 2.7.4.13, 2.7.4.9), encoded by gva:HMPREF0424_1272.
- H2O + H+ + Cytidine ⇌ NH3 + Uridine in the cytosol. Cytidine Deaminase (EC 3.5.4.5), encoded by gva:HMPREF0424_0498.
- H2CO3 + H2O + 2 ATP + L-Glutamine → Carbamoylphosphate + 2 ADP + Phosphate + L-Glutamate + 2 H+ in the cytosol. CARBPSYN-RXN (EC 6.3.5.5), encoded by haxi:HAALTHF_04080n or gva:HMPREF0424_0917 or gva:HMPREF0424_0918.
- L-Aspartate + Carbamoylphosphate → Phosphate + H+ + N-Carbamoyl-L-aspartate in the cytosol. ASPCARBTRANS-RXN (EC 2.1.3.2), encoded by gva:HMPREF0424_0927.
- N-Carbamoyl-L-aspartate + H+ ⇌ H2O + S-Dihydroorotate in the cytosol. Dihydroorotase (EC 3.5.2.3), encoded by gva:HMPREF0424_0926.
- S-Dihydroorotate + NAD ⇌ NADH + H+ + Orotate in the cytosol. (S)-Dihydroorotate:Nad+ Oxidoreductase (EC 1.3.1.14, 1.3.3.2), encoded by gva:HMPREF0424_0923 or cpr:CPR_1197.
- PPi + H+ + Orotidylic acid ⇌ Orotate + PRPP in the cytosol. OPRT (EC 2.4.2.10), encoded by gva:HMPREF0424_0921 or bla:BLA_0674.
- Chinone + S-Dihydroorotate ⇌ Quinol + Orotate in the cytosol. (S)-dihydroorotate:quinone oxidoreductase (EC 1.3.5.2), encoded by gva:HMPREF0424_0305.
- UppppU + H2O → UTP + H+ + UMP in the cytosol. P1,P4-Bis(5'-Uridyl)-Tetraphosphate Uridylohydrolase (EC 3.6.1.17), encoded by tth:TT_C1859 or pas:Pars_2202.
- H2O + ATP + L-Glutamine + UTP → ADP + Phosphate + L-Glutamate + CTP + 2 H+ in the cytosol. CTP synthase (EC 6.3.4.2), encoded by gva:HMPREF0424_0382.
- H2O + CTP + H+ ⇌ NH3 + UTP in the cytosol. CTP aminohydrolase (EC 3.5.4.13), encoded by gva:HMPREF0424_1348.
- ATP + NH3 + UTP → ADP + Phosphate + CTP + 2 H+ in the cytosol. Utp:Ammonia Ligase (Adp-Forming) (EC 6.3.4.2), encoded by gva:HMPREF0424_0382.
- CMP + ATP + H+ ⇌ ADP + CDP in the cytosol. Cytidylate Kinase (EC 2.7.4.14, 2.7.4.25), encoded by ske:Sked_19860.
- H2O + dCMP → Deoxycytidine + Phosphate in the cytosol. 5'-Nucleotidase (Dcmp) (EC 3.1.3.-, 3.1.3.5), encoded by bana:BARAN1_0251.
- H2O + H+ + Deoxycytidine ⇌ NH3 + Deoxyuridine in the cytosol. Deoxycytidine aminohydrolase (EC 3.5.4.14, 3.5.4.5), encoded by gva:HMPREF0424_0498.
- H2O + CMP → Cytidine + Phosphate in the cytosol. Cytidine-5'-Monophosphate Phosphohydrolase (EC 3.1.3.5, 3.1.3.91), encoded by bana:BARAN1_0251.
- H2O + CMP ⇌ Cytosine + alpha-D-Ribose 5-phosphate in the cytosol. Cytidine-5'-Monophosphate Phosphoribohydrolase (EC 3.2.2.10), encoded by xpo:XPG1_2741.
- dCTP + H2O + H+ ⇌ NH3 + dUTP in the cytosol. Dctp Deaminase (EC 3.5.4.13), encoded by gva:HMPREF0424_1348.
- dUTP + H2O → dUMP + PPi + 2 H+ in the cytosol. Dutp Pyrophosphatase (EC 3.6.1.19, 3.6.1.23), encoded by hadh:FRZ61_49710 or gva:HMPREF0424_0340 or cst:CLOST_0588 or gva:HMPREF0424_0703.
- 5-10-Methylenetetrahydrofolate + dUMP → dTMP + Dihydrofolate in the cytosol. 5,10-Methylenetetrahydrofolate:dUMP C-methyltransferase (EC 2.1.1.45), encoded by gva:HMPREF0424_0404.
- H2O + dTMP → Thymidine + Phosphate in the cytosol. 5'-nucleotidase (dTMP) (EC 3.1.3.35, 3.1.3.5), encoded by bana:BARAN1_0251.
- H2O + dUMP → Deoxyuridine + Phosphate in the cytosol. 5'-Nucleotidase (Dump) (EC 3.1.3.5), encoded by bana:BARAN1_0251.
- Pseudouridine + ATP ⇌ Pseudouridine 5'-phosphate + ADP + H+ in the cytosol. ATP:pseudouridine 5'-phosphotransferase (EC 2.7.1.83), encoded by gva:HMPREF0424_0317.

Subsystem: Pyrimidine metabolism